One subsystem of AGORA2 Escherichia coli BCE019 MS 13, a genome-scale metabolic model of Escherichia coli BCE019 MS 13, version 2.01: 12 reactions and 22 genes.

1. D-Glutamate hydro-lyase (cyclizing)
   D-Glutamate <-> 5-Oxo-D-proline + H2O  (cytosol)
   Genes: ECBCE019MS13_RS10970

2. glutamate racemase, EC 5.1.1.3
   D-Glutamate <-> L-glutamate  (cytosol)
   Genes: 1116115.3.4421.peg

3. 4-aminobutyrate transaminase, EC 2.6.1.19
   4-Aminobutanoate + 2-Oxoglutarate <-> L-glutamate + Succinic semialdehyde  (cytosol)
   Genes: ECBCE019MS13_RS10570 or ECBCE019MS13_RS17070

4. L-Alanine Transaminase, EC 2.6.1.2
   2-Oxoglutarate + L-alanine <-> L-glutamate + Pyruvate  (cytosol)
   Genes: 1116115.3.2462.peg

5. ATP:L-glutamate 1-phosphotransferase
   ATP + L-glutamate + H+ <-> ADP + L-Glutamyl 1-phosphate  (cytosol)
   Genes: ECBCE019MS13_RS09355 or WP_001699040.1

6. Glutamine Synthetase, EC 6.3.1.2
   ATP + L-glutamate + Ammonium -> ADP + L-glutamine + H+ + phosphate  (cytosol)
   Genes: 1116115.3.4326_18.peg

7. glutaminase, EC 1.4.1.13, 1.4.7.1, 3.5.1.2, 3.5.1.38, 4.3.3.6, 6.3.4.2, 6.3.5.2, 6.3.5.4, 6.3.5.5
   L-glutamine + H2O -> L-glutamate + Ammonium  (cytosol)
   Genes: 1116115.3.1568.peg or 1116115.3.505.peg

8. Glutamate Decarboxylase, EC 4.1.1.15
   L-glutamate + H+ -> 4-Aminobutanoate + CO2  (cytosol)
   Genes: (ECBCE019MS13_RS16565 or ECBCE019MS13_RS05760 or WP_001698365.1) or (WP_001699516.1 or WP_001295380.1)

9. L-Glutamate:NADP+ oxidoreductase (transaminating), EC 1.4.1.13
   2 L-glutamate + NADP+ <-> 2-Oxoglutarate + L-glutamine + H+ + NADPH  (cytosol)
   Genes: ECBCE019MS13_RS07540 and (ECBCE019MS13_RS07535 or ECBCE019MS13_RS10695)

10. glutamate synthase (NADH2), EC 1.4.1.13
   2-Oxoglutarate + L-glutamine + H+ + NADH -> 2 L-glutamate + NAD+  (cytosol)
   Genes: 1116115.3.2617_2.peg or 1116115.3.3524_1.peg or 1116115.3.3525_2.peg

11. 1-pyrroline-5-carboxylate dehydrogenase, EC 1.5.1.12
   1-Pyrroline-5-carboxylate + 2 H2O + NAD+ -> L-glutamate + H+ + NADH  (cytosol)
   Genes: ECBCE019MS13_RS18660

12. 1-pyrroline-5-carboxylate dehydrogenase, EC 1.5.1.12
   L-Glutamate 5-semialdehyde + H2O + NAD+ -> L-glutamate + 2 H+ + NADH  (cytosol)
   Genes: ECBCE019MS13_RS18660

Genes: ECBCE019MS13_RS10570, ECBCE019MS13_RS17070, 1116115.3.2462.peg, ECBCE019MS13_RS09355, WP_001699040.1, 1116115.3.4326_18.peg, ECBCE019MS13_RS16565, ECBCE019MS13_RS05760, WP_001698365.1, WP_001699516.1, WP_001295380.1, ECBCE019MS13_RS10970, 1116115.3.1568.peg, 1116115.3.505.peg, ECBCE019MS13_RS07540, ECBCE019MS13_RS07535, ECBCE019MS13_RS10695, 1116115.3.4421.peg, 1116115.3.2617_2.peg, 1116115.3.3524_1.peg, 1116115.3.3525_2.peg, ECBCE019MS13_RS18660

Subsystem: Glutamate metabolism